2775506928_genes (wtscott31/megasphaera-mjr8396c-gem): xanthine and xanthosine salvage
Organism: Megasphaera sp. MJR8396C
13 reactions and 5 genes.

1. Adenosine:phosphate alpha-D-ribosyltransferase, EC 2.4.2.1
   Phosphate + Adenosine <=> Adenine + Ribose 1-phosphate  (cytosol)
   Genes: 2776382873 or 2776383271

2. Deoxyadenosine:orthophosphate ribosyltransferase, EC 2.4.2.1
   Phosphate + Deoxyadenosine <=> Adenine + deoxyribose-1-phosphate  (cytosol)
   Genes: 2776382873 or 2776383271

3. Deoxyguanosine:orthophosphate ribosyltransferase, EC 2.4.2.2, 2.4.2.4
   Phosphate + Deoxyguanosine <=> Guanine + deoxyribose-1-phosphate  (cytosol)
   Genes: 2776381847 or 2776382873 or 2776383271

4. GMP:diphosphate 5-phospho-alpha-D-ribosyltransferase, EC 2.4.2.8
   PRPP + Guanine => PPi + H+ + GMP  (cytosol)
   Genes: 2776381555

5. guanosine:phosphate alpha-D-ribosyltransferase, EC 2.4.2.1
   Phosphate + Guanosine <=> Ribose 1-phosphate + Guanine  (cytosol)
   Genes: 2776382873 or 2776383271

6. inosine:phosphate alpha-D-ribosyltransferase, EC 2.4.2.1
   Phosphate + Inosine <=> Ribose 1-phosphate + HYXN  (cytosol)
   Genes: 2776382873 or 2776383271

7. Deoxyinosine:orthophosphate ribosyltransferase, EC 2.4.2.2, 2.4.2.4
   Phosphate + Deoxyinosine <=> HYXN + deoxyribose-1-phosphate  (cytosol)
   Genes: 2776381847 or 2776382873 or 2776383271

8. deoxyuridine:orthophosphate 2-deoxy-D-ribosyltransferase, EC 2.4.2.2, 2.4.2.4
   Phosphate + Deoxyuridine <=> Uracil + deoxyribose-1-phosphate  (cytosol)
   Genes: 2776381847 or 2776382873 or 2776383271

9. purine-nucleoside:phosphate ribosyltransferase, EC 2.4.2.1
   Phosphate + Nebularine <=> Ribose 1-phosphate + Purine  (cytosol)
   Genes: 2776382873 or 2776383271

10. N-Ribosylnicotinamide:orthophosphate ribosyltransferase, EC 2.4.2.1
   Phosphate + N-Ribosylnicotinamide => H+ + Ribose 1-phosphate + Nicotinamide  (cytosol)
   Genes: 2776382873 or 2776383271

11. Nicotinate D-ribonucleoside:orthophosphate ribosyltransferase, EC 2.4.2.1
   Phosphate + Nicotinate D-ribonucleoside => H+ + Ribose 1-phosphate + Niacin  (cytosol)
   Genes: 2776382873 or 2776383271

12. Xanthosine:orthophosphate ribosyltransferase, EC 2.4.2.1
   Phosphate + Xanthosine => Ribose 1-phosphate + XAN  (cytosol)
   Genes: 2776382873 or 2776383271

13. XMP:pyrophosphate phosphoribosyltransferase, EC 2.4.2.8
   PRPP + XAN => PPi + H+ + XMP  (cytosol)
   Genes: 2776381555 or 2776381891